A KEGG organism pathway
Organism: Enterobacter hormaechei subsp. steigerwaltii (Prokaryotes > Bacteria > Enterobacteria > Enterobacter) (part 5 of 10)
Projected from a reference pathway through KEGG orthologs, so not all of it need apply to this organism.

Reaction sequence 54
4) 3-Deoxy-D-manno-octulosonate <=> CMP-3-deoxy-D-manno-octulosonate. CTP + 3-Deoxy-D-manno-octulosonate <=> Diphosphate + CMP-3-deoxy-D-manno-octulosonate (R03351, EC 2.7.7.38). Catalysed by 3-deoxy-manno-octulosonate cytidylyltransferase (CMP-KDO synthetase): LI62_08305.

Reaction sequence 55 (genes listed for only part of it)
1) L-Histidine <=> Urocanate. L-Histidine <=> Urocanate + Ammonia (R01168, EC 4.3.1.3). Catalysed by histidine ammonia-lyase: LI62_07385.
2) Urocanate <=> 4-Imidazolone-5-propanoate. 4-Imidazolone-5-propanoate <=> Urocanate + H2O (R02914, EC 4.2.1.49). Catalysed by urocanate hydratase: LI62_07380.
3) 4-Imidazolone-5-propanoate <=> N-Formimino-L-glutamate. 4-Imidazolone-5-propanoate + H2O <=> N-Formimino-L-glutamate (R02288, EC 3.5.2.7). Catalysed by imidazolonepropionase: LI62_07365.
4) N-Formimino-L-glutamate <=> N-Formyl-L-glutamate. Reaction R02286. No gene is listed for this step.
5) N-Formyl-L-glutamate <=> L-Glutamate. Reaction R00525. No gene is listed for this step.
  Alternative to steps 4-5: N-Formimino-L-glutamate <=> L-Glutamate. N-Formimino-L-glutamate + H2O <=> L-Glutamate + Formamide (R02285, EC 3.5.3.8). Catalysed by formiminoglutamase: LI62_07370.

Reaction sequence 56
1) Sulfate <=> Adenylyl sulfate. ATP + Sulfate <=> Diphosphate + Adenylyl sulfate (R00529, EC 2.7.7.4). Catalysed by sulfate adenylyltransferase subunit 1: cysN (LI62_19320); sulfate adenylyltransferase subunit 2: LI62_19325.
2) Adenylyl sulfate <=> 3'-Phosphoadenylyl sulfate. ATP + Adenylyl sulfate <=> ADP + 3'-Phosphoadenylyl sulfate (R00509, EC 2.7.1.25). Catalysed by adenylylsulfate kinase: LI62_19315.
3) 3'-Phosphoadenylyl sulfate <=> Sulfite. Thioredoxin + 3'-Phosphoadenylyl sulfate <=> Thioredoxin disulfide + Sulfite + Adenosine 3',5'-bisphosphate (R02021, EC 1.8.4.8). Catalysed by phosphoadenosine phosphosulfate reductase: LI62_19340.
4) Sulfite <=> Hydrogen sulfide. Hydrogen sulfide + 3 NADP+ + 3 H2O <=> Sulfite + 3 NADPH + 3 H+ (R00858, EC 1.8.1.2). Catalysed by sulfite reductase (NADPH) flavoprotein alpha-component: cysJ (LI62_19350); sulfite reductase (NADPH) hemoprotein beta-component: LI62_19345.

Reaction sequence 57
1) Glycine + Lipoylprotein <=> [Protein]-S8-aminomethyldihydrolipoyllysine + CO2 (R03425, EC 1.4.4.2). Catalysed by glycine cleavage system P protein (glycine dehydrogenase): LI62_19985.
2) [Protein]-S8-aminomethyldihydrolipoyllysine + Tetrahydrofolate <=> Dihydrolipoylprotein + 5,10-Methylenetetrahydrofolate + Ammonia (R04125, EC 2.1.2.10). Catalysed by glycine cleavage system T protein (aminomethyltransferase): gcvT (LI62_19995).
3) Dihydrolipoylprotein <=> Lipoylprotein. Dihydrolipoylprotein + NAD+ <=> Lipoylprotein + NADH + H+ (R03815, EC 1.8.1.4). Catalysed by dihydrolipoyl dehydrogenase: LI62_04310.
4) From the substrate of step 2: Glycine + Tetrahydrofolate <=> Ammonia + 5,10-Methylenetetrahydrofolate. Glycine + Tetrahydrofolate + NAD+ <=> 5,10-Methylenetetrahydrofolate + Ammonia + CO2 + NADH + H+ (R01221, EC 1.4.1.27). Catalysed by glycine cleavage system P protein (glycine dehydrogenase): LI62_19985; dihydrolipoyl dehydrogenase: LI62_04310; glycine cleavage system T protein (aminomethyltransferase): gcvT; glycine cleavage system H protein: LI62_19990.

Reaction sequence 58
1) D-Galactose <=> alpha-D-Galactose (R10619, EC 5.1.3.3). Catalysed by aldose 1-epimerase: galM (LI62_07300).
2) alpha-D-Galactose <=> alpha-D-Galactose 1-phosphate. ATP + alpha-D-Galactose <=> ADP + alpha-D-Galactose 1-phosphate (R01092, EC 2.7.1.6). Catalysed by galactokinase: LI62_07305.
3) alpha-D-Galactose 1-phosphate + UDP-glucose <=> UDP-alpha-D-galactose + D-Glucose 1-phosphate. UDP-glucose + alpha-D-Galactose 1-phosphate <=> D-Glucose 1-phosphate + UDP-alpha-D-galactose (R00955, EC 2.7.7.12). Catalysed by UDPglucose--hexose-1-phosphate uridylyltransferase: LI62_07310.
4) UDP-alpha-D-galactose <=> UDP-glucose. UDP-glucose <=> UDP-alpha-D-galactose (R00291, EC 5.1.3.2). Catalysed by UDP-glucose 4-epimerase: LI62_07315.

Reaction sequence 59
1) 3-Methyl-2-oxobutanoic acid + Acetyl-CoA <=> alpha-Isopropylmalate. alpha-Isopropylmalate + CoA <=> Acetyl-CoA + 3-Methyl-2-oxobutanoic acid + H2O (R01213, EC 2.3.3.13). Catalysed by 2-isopropylmalate synthase: LI62_04105, LI62_18965.
2) alpha-Isopropylmalate => (2R,3S)-3-Isopropylmalate. alpha-Isopropylmalate <=> 2-Isopropylmaleate + H2O (R03968, EC 4.2.1.33). Catalysed by 3-isopropylmalate/(R)-2-methylmalate dehydratase large subunit: LI62_04095; 3-isopropylmalate/(R)-2-methylmalate dehydratase small subunit: leuD (LI62_04090). Then: (2R,3S)-3-Isopropylmalate <=> 2-Isopropylmaleate + H2O (R04001, EC 4.2.1.33). Catalysed by 3-isopropylmalate/(R)-2-methylmalate dehydratase large subunit: LI62_04095; 3-isopropylmalate/(R)-2-methylmalate dehydratase small subunit: leuD.
3) (2R,3S)-3-Isopropylmalate <=> 4-Methyl-2-oxopentanoate. (2R,3S)-3-Isopropylmalate + NAD+ <=> (2S)-2-Isopropyl-3-oxosuccinate + NADH + H+ (R04426, EC 1.1.1.85). Catalysed by 3-isopropylmalate dehydrogenase: LI62_04100. Then: 4-Methyl-2-oxopentanoate + CO2 <=> (2S)-2-Isopropyl-3-oxosuccinate (R01652). Non-enzymatic.

Reaction sequence 60 (genes listed for only part of it)
1) Acetyl-CoA <=> Malonyl-CoA. ATP + Acetyl-CoA + HCO3- <=> ADP + Orthophosphate + Malonyl-CoA (R00742, EC 6.4.1.2). Catalysed by acetyl-CoA carboxylase, biotin carboxylase subunit: LI62_22340; acetyl-CoA carboxylase carboxyl transferase subunit alpha: LI62_04665; acetyl-CoA carboxylase carboxyl transferase subunit beta: LI62_17020; acetyl-CoA carboxylase biotin carboxyl carrier protein: LI62_22335.
2) Malonyl-CoA <=> Malonyl-[acyl-carrier protein]. Malonyl-CoA + Acyl-carrier protein <=> CoA + Malonyl-[acyl-carrier protein] (R01626, EC 2.3.1.39). Catalysed by [acyl-carrier-protein] S-malonyltransferase: LI62_09050.
3) From the substrate of step 1: Acetyl-CoA <=> Acetyl-[acyl-carrier protein]. Reaction R01624. No gene is listed for this step.
4) Acetyl-[acyl-carrier protein] + Malonyl-[acyl-carrier protein] <=> Acetoacetyl-[acp]. Reaction R04355 (LI62_17055, LI62_23365, LI62_09065, LI62_23380), as in step 1 of reaction sequence 1.
  Alternative to steps 3-4: Acetyl-CoA + Malonyl-[acyl-carrier protein] <=> Acetoacetyl-[acp]. Acetyl-CoA + Malonyl-[acyl-carrier protein] <=> Acetoacetyl-[acp] + CoA + CO2 (R10707, EC 2.3.1.180). Catalysed by 3-oxoacyl-[acyl-carrier-protein] synthase III: LI62_09045.

Reaction sequence 61
1) Pyruvate + Thiamin diphosphate => 2-(alpha-Hydroxyethyl)thiamine diphosphate. Pyruvate + Thiamin diphosphate <=> 2-(alpha-Hydroxyethyl)thiamine diphosphate + CO2 (R00014, EC 1.2.4.1, 2.2.1.6). Catalysed by pyruvate dehydrogenase E1 component: aceE (LI62_04300); acetolactate synthase I/II/III large subunit: LI62_00440, LI62_04115, LI62_06435, LI62_20095, LI62_24085; acetolactate synthase I/III small subunit: LI62_00445, ilvH; acetolactate synthase II small subunit: ilvM.
2) 2-(alpha-Hydroxyethyl)thiamine diphosphate + Enzyme N6-(lipoyl)lysine <=> [Dihydrolipoyllysine-residue acetyltransferase] S-acetyldihydrolipoyllysine + Thiamin diphosphate (R03270, EC 1.2.4.1). Catalysed by pyruvate dehydrogenase E1 component: aceE.
3) [Dihydrolipoyllysine-residue acetyltransferase] S-acetyldihydrolipoyllysine => Acetyl-CoA + Enzyme N6-(dihydrolipoyl)lysine. Acetyl-CoA + Enzyme N6-(dihydrolipoyl)lysine <=> CoA + [Dihydrolipoyllysine-residue acetyltransferase] S-acetyldihydrolipoyllysine (R02569, EC 2.3.1.12). Catalysed by pyruvate dehydrogenase E2 component (dihydrolipoyllysine-residue acetyltransferase): aceF (LI62_04305).
  Alternative to steps 1-3: Pyruvate <=> Acetyl-CoA. Pyruvate + CoA + NAD+ <=> Acetyl-CoA + CO2 + NADH + H+ (R00209, EC 1.2.1.104). Catalysed by pyruvate dehydrogenase E1 component: aceE; dihydrolipoyl dehydrogenase: LI62_04310; pyruvate dehydrogenase E2 component (dihydrolipoyllysine-residue acetyltransferase): aceF. Alternatively: 2 Reduced ferredoxin + Acetyl-CoA + CO2 + 2 H+ <=> 2 Oxidized ferredoxin + Pyruvate + CoA (R01196, EC 1.2.7.1). Catalysed by pyruvate-ferredoxin/flavodoxin oxidoreductase: LI62_13605. Alternatively: Pyruvate + CoA + Oxidized flavodoxin <=> Acetyl-CoA + CO2 + Reduced flavodoxin (R10866, EC 1.2.8.1). Catalysed by pyruvate-ferredoxin/flavodoxin oxidoreductase: LI62_13605.
4) Enzyme N6-(dihydrolipoyl)lysine <=> Enzyme N6-(lipoyl)lysine. Reaction R07618 (LI62_04310), as in step 6 of reaction sequence 3.

Reaction sequence 62
1) D-Glucose 1-phosphate <=> dTDP-glucose. dTTP + D-Glucose 1-phosphate <=> Diphosphate + dTDP-glucose (R02328, EC 2.7.7.24). Catalysed by glucose-1-phosphate thymidylyltransferase: LI62_15870.
2) dTDP-glucose <=> dTDP-4-oxo-6-deoxy-D-glucose. dTDP-glucose <=> dTDP-4-oxo-6-deoxy-D-glucose + H2O (R06513, EC 4.2.1.46). Catalysed by dTDP-glucose 4,6-dehydratase: LI62_15880.
3) dTDP-4-oxo-6-deoxy-D-glucose <=> dTDP-4-dehydro-beta-L-rhamnose (R06514, EC 5.1.3.13). Catalysed by dTDP-4-dehydrorhamnose 3,5-epimerase: LI62_15820.
4) dTDP-4-dehydro-beta-L-rhamnose <=> dTDP-L-rhamnose. dTDP-L-rhamnose + NADP+ <=> dTDP-4-dehydro-beta-L-rhamnose + NADPH + H+ (R02777, EC 1.1.1.133). Catalysed by dTDP-4-dehydrorhamnose reductase: LI62_15875.

Reaction sequence 63
1) Octanoyl-[acp] <=> [Lipoyl-carrier protein E2]-N6-octanoyl-L-lysine. Octanoyl-[acp] + Lipoyl-carrier protein E2 <=> [Lipoyl-carrier protein E2]-N6-octanoyl-L-lysine + Acyl-carrier protein (R12427, EC 2.3.1.181). Catalysed by lipoyl(octanoyl) transferase: LI62_06825.
2) [Lipoyl-carrier protein E2]-N6-octanoyl-L-lysine <=> Enzyme N6-(dihydrolipoyl)lysine. [Lipoyl-carrier protein E2]-N6-octanoyl-L-lysine + [Fe-S] cluster scaffold protein carrying a [4Fe-4S]2+ cluster + 2 S-Adenosyl-L-methionine + 2 Reduced [2Fe-2S] ferredoxin + 8 H+ <=> Enzyme N6-(dihydrolipoyl)lysine + [Fe-S] cluster scaffold protein + 2 Hydrogen sulfide + 4 Fe2+ + 2 L-Methionine + 2 5'-Deoxyadenosine + 2 Oxidized [2Fe-2S] ferredoxin (R12423, EC 2.8.1.8). Catalysed by lipoyl synthase: LI62_06815.
3) From the substrate of step 1: Octanoyl-[acp] <=> [Glycine cleavage system H]-N6-octanoyl-L-lysine. Octanoyl-[acp] + Glycine cleavage system H <=> [Glycine cleavage system H]-N6-octanoyl-L-lysine + Acyl-carrier protein (R12428, EC 2.3.1.181). Catalysed by lipoyl(octanoyl) transferase: LI62_06825.
4) [Glycine cleavage system H]-N6-octanoyl-L-lysine <=> Dihydrolipoylprotein. [Glycine cleavage system H]-N6-octanoyl-L-lysine + [Fe-S] cluster scaffold protein carrying a [4Fe-4S]2+ cluster + 2 S-Adenosyl-L-methionine + 2 Reduced [2Fe-2S] ferredoxin + 8 H+ <=> Dihydrolipoylprotein + [Fe-S] cluster scaffold protein + 2 Hydrogen sulfide + 4 Fe2+ + 2 L-Methionine + 2 5'-Deoxyadenosine + 2 Oxidized [2Fe-2S] ferredoxin (R12424, EC 2.8.1.8). Catalysed by lipoyl synthase: LI62_06815.

Reaction sequence 64
1) 5-(2-Hydroxyethyl)-4-methylthiazole <=> 4-Methyl-5-(2-phosphooxyethyl)thiazole. ATP + 5-(2-Hydroxyethyl)-4-methylthiazole <=> ADP + 4-Methyl-5-(2-phosphooxyethyl)thiazole (R04448, EC 2.7.1.50). Catalysed by hydroxyethylthiazole kinase: LI62_16170.
2) New starting compound: 4-Amino-5-hydroxymethyl-2-methylpyrimidine <=> 4-Amino-2-methyl-5-(phosphooxymethyl)pyrimidine. ATP + 4-Amino-5-hydroxymethyl-2-methylpyrimidine <=> ADP + 4-Amino-2-methyl-5-(phosphooxymethyl)pyrimidine (R03471, EC 2.7.1.49). Catalysed by hydroxymethylpyrimidine/phosphomethylpyrimidine kinase: LI62_16165.
3) 4-Amino-2-methyl-5-(phosphooxymethyl)pyrimidine <=> 4-Amino-5-hydroxymethyl-2-methylpyrimidine diphosphate. Reaction R04509 (LI62_16165), as in step 7 of reaction sequence 21.
4) 4-Amino-5-hydroxymethyl-2-methylpyrimidine diphosphate + 4-Methyl-5-(2-phosphooxyethyl)thiazole <=> Thiamin monophosphate. 4-Amino-5-hydroxymethyl-2-methylpyrimidine diphosphate + 4-Methyl-5-(2-phosphooxyethyl)thiazole <=> Diphosphate + Thiamin monophosphate (R03223, EC 2.5.1.3). Catalysed by thiamine-phosphate pyrophosphorylase: LI62_01725.

Reaction sequence 65
1) D-Glucose 1-phosphate <=> dTDP-glucose. Reaction R02328 (LI62_15870), as in step 1 of reaction sequence 62.
2) dTDP-glucose <=> dTDP-4-oxo-6-deoxy-D-glucose. Reaction R06513 (LI62_15880), as in step 2 of reaction sequence 62.
3) dTDP-4-oxo-6-deoxy-D-glucose <=> dTDP-4-amino-4,6-dideoxy-D-galactose. dTDP-4-amino-4,6-dideoxy-D-galactose + 2-Oxoglutarate <=> dTDP-4-oxo-6-deoxy-D-glucose + L-Glutamate (R04438, EC 2.6.1.59). Catalysed by dTDP-4-amino-4,6-dideoxygalactose transaminase: LI62_01265.
4) dTDP-4-amino-4,6-dideoxy-D-galactose <=> dTDP-4-acetamido-4,6-dideoxy-alpha-D-galactose. Acetyl-CoA + dTDP-4-amino-4,6-dideoxy-D-galactose <=> CoA + dTDP-4-acetamido-4,6-dideoxy-alpha-D-galactose (R10142, EC 2.3.1.210). Catalysed by dTDP-4-amino-4,6-dideoxy-D-galactose acyltransferase: LI62_01260.

Reaction sequence 66
1) 3-Phospho-D-glycerate <=> 3-Phosphonooxypyruvate. 3-Phospho-D-glycerate + NAD+ <=> 3-Phosphonooxypyruvate + NADH + H+ (R01513, EC 1.1.1.95). Catalysed by D-3-phosphoglycerate dehydrogenase / 2-oxoglutarate reductase: LI62_20030.
2) 3-Phosphonooxypyruvate <=> O-Phospho-L-serine. O-Phospho-L-serine + 2-Oxoglutarate <=> 3-Phosphonooxypyruvate + L-Glutamate (R04173, EC 2.6.1.52). Catalysed by phosphoserine aminotransferase: LI62_08255.
3) O-Phospho-L-serine <=> L-Serine. O-Phospho-L-serine + H2O <=> L-Serine + Orthophosphate (R00582, EC 3.1.3.3). Catalysed by phosphoserine phosphatase: serB (LI62_03725).

Reaction sequence 67
1) Chorismate <=> Prephenate (R01715, EC 5.4.99.5). Catalysed by chorismate mutase / prephenate dehydratase: pheA (LI62_18345); chorismate mutase / prephenate dehydrogenase: tyrA (LI62_18355).
2) Prephenate <=> Phenylpyruvate. Prephenate <=> Phenylpyruvate + H2O + CO2 (R01373, EC 4.2.1.51). Catalysed by chorismate mutase / prephenate dehydratase: pheA.
3) Phenylpyruvate <=> L-Phenylalanine. L-Phenylalanine + 2-Oxoglutarate <=> Phenylpyruvate + L-Glutamate (R00694, EC 2.6.1.1, 2.6.1.57, 2.6.1.9). Catalysed by aspartate aminotransferase: LI62_08355; histidinol-phosphate aminotransferase: LI62_15770; aromatic-amino-acid transaminase: LI62_01995.

Reaction sequence 68
1) Chorismate <=> Prephenate. Reaction R01715 (pheA, tyrA), as in step 1 of reaction sequence 67.
2) Prephenate <=> 3-(4-Hydroxyphenyl)pyruvate. Prephenate + NAD+ <=> 3-(4-Hydroxyphenyl)pyruvate + CO2 + NADH + H+ (R01728, EC 1.3.1.12). Catalysed by chorismate mutase / prephenate dehydrogenase: tyrA.
3) 3-(4-Hydroxyphenyl)pyruvate <=> L-Tyrosine. L-Tyrosine + 2-Oxoglutarate <=> 3-(4-Hydroxyphenyl)pyruvate + L-Glutamate (R00734, EC 2.6.1.1, 2.6.1.57, 2.6.1.9). Catalysed by aspartate aminotransferase: LI62_08355; histidinol-phosphate aminotransferase: LI62_15770; aromatic-amino-acid transaminase: LI62_01995.

Reaction sequence 69
1) L-Glutamate <=> L-Glutamyl 5-phosphate. ATP + L-Glutamate <=> ADP + L-Glutamyl 5-phosphate (R00239, EC 2.7.2.11). Catalysed by glutamate 5-kinase: LI62_04955.
2) L-Glutamyl 5-phosphate <=> L-Glutamate 5-semialdehyde. L-Glutamate 5-semialdehyde + Orthophosphate + NADP+ <=> L-Glutamyl 5-phosphate + NADPH + H+ (R03313, EC 1.2.1.41). Catalysed by glutamate-5-semialdehyde dehydrogenase: LI62_04960.
3) L-Glutamate 5-semialdehyde <=> (S)-1-Pyrroline-5-carboxylate. L-Glutamate 5-semialdehyde <=> (S)-1-Pyrroline-5-carboxylate + H2O (R03314). Non-enzymatic.
4) (S)-1-Pyrroline-5-carboxylate <=> L-Proline. L-Proline + NADP+ <=> (S)-1-Pyrroline-5-carboxylate + NADPH + H+ (R01251, EC 1.5.1.2). Catalysed by pyrroline-5-carboxylate reductase: LI62_05110.

Reaction sequence 70
1) alpha-D-Glucose <=> alpha-D-Glucose 6-phosphate. Reaction R01786 (glk), as in step 1 of reaction sequence 12.
2) alpha-D-Glucose 6-phosphate <=> D-Glucose 1-phosphate. D-Glucose 1-phosphate <=> alpha-D-Glucose 6-phosphate (R00959, EC 5.4.2.2). Catalysed by phosphoglucomutase: LI62_07050.
3) D-Glucose 1-phosphate <=> UDP-glucose. UTP + D-Glucose 1-phosphate <=> Diphosphate + UDP-glucose (R00289, EC 2.7.7.9). Catalysed by UTP--glucose-1-phosphate uridylyltransferase: LI62_14225, LI62_15885.

Reaction sequence 71
1) Choline <=> Betaine aldehyde. Choline + Acceptor <=> Betaine aldehyde + Reduced acceptor (R01025, EC 1.1.99.1). Catalysed by choline dehydrogenase: LI62_06480.
2) Betaine aldehyde <=> Betaine. Betaine aldehyde + NAD+ + H2O <=> Betaine + NADH + 2 H+ (R02565, EC 1.2.1.8). Catalysed by betaine-aldehyde dehydrogenase: LI62_06485. Alternatively: Betaine aldehyde + NADP+ + H2O <=> Betaine + NADPH + 2 H+ (R02566, EC 1.2.1.8). Catalysed by betaine-aldehyde dehydrogenase: LI62_06485.

Reaction sequence 72
1) Nitrate <=> Nitrite. Nitrite + Acceptor + H2O <=> Nitrate + Reduced acceptor (R00798, EC 1.7.99.-). Catalysed by nitrate reductase / nitrite oxidoreductase, alpha subunit: narZ (LI62_13350), narZ (LI62_14275); nitrate reductase / nitrite oxidoreductase, beta subunit: narH (LI62_13355), narH (LI62_14270); assimilatory nitrate reductase catalytic subunit: LI62_14300; nitrate reductase gamma subunit: narI (LI62_13365), narI (LI62_14260).
2) Nitrite <=> Ammonia. Ammonia + 3 NAD+ + 2 H2O <=> Nitrite + 3 NADH + 3 H+ (R00787, EC 1.7.1.15, 1.7.1.4). Catalysed by nitrite reductase [NAD(P)H]: LI62_14305; nitrite reductase (NADH) large subunit: LI62_22845; nitrite reductase (NADH) small subunit: nirD (LI62_22850). Alternatively: Ammonia + 3 NADP+ + 2 H2O <=> Nitrite + 3 NADPH + 3 H+ (R00789, EC 1.7.1.4). Catalysed by nitrite reductase [NAD(P)H]: LI62_14305.

Reaction sequence 73
1) Phosphatidate <=> CDP-diacylglycerol. CTP + Phosphatidate <=> Diphosphate + CDP-diacylglycerol (R01799, EC 2.7.7.41). Catalysed by phosphatidate cytidylyltransferase: cdsA (LI62_04615).
2) CDP-diacylglycerol <=> Phosphatidylserine. CDP-diacylglycerol + L-Serine <=> CMP + Phosphatidylserine (R01800, EC 2.7.8.8). Catalysed by CDP-diacylglycerol---serine O-phosphatidyltransferase: pssA (LI62_18280).
3) Phosphatidylserine <=> Phosphatidylethanolamine. Phosphatidylserine <=> Phosphatidylethanolamine + CO2 (R02055, EC 4.1.1.65). Catalysed by phosphatidylserine decarboxylase: psd (LI62_02500).

Reaction sequence 74
1) Carbamoyl phosphate + L-Ornithine <=> L-Citrulline. Carbamoyl phosphate + L-Ornithine <=> Orthophosphate + L-Citrulline (R01398, EC 2.1.3.3). Catalysed by ornithine carbamoyltransferase: LI62_03005, LI62_03060.
2) L-Citrulline + L-Aspartate <=> N-(L-Arginino)succinate. ATP + L-Citrulline + L-Aspartate <=> AMP + Diphosphate + N-(L-Arginino)succinate (R01954, EC 6.3.4.5). Catalysed by argininosuccinate synthase: LI62_21900.
3) N-(L-Arginino)succinate <=> L-Arginine + Fumarate. N-(L-Arginino)succinate <=> Fumarate + L-Arginine (R01086, EC 4.3.2.1). Catalysed by argininosuccinate lyase: LI62_24175.

Reaction sequence 75
1) 6-Sulfo-beta-D-quinovose <=> 6-Deoxy-6-sulfo-D-fructose (R10765, EC 5.3.1.31). Catalysed by sulfoquinovose isomerase: LI62_24605.
2) 6-Deoxy-6-sulfo-D-fructose <=> 6-Deoxy-6-sulfo-D-fructose 1-phosphate. ATP + 6-Deoxy-6-sulfo-D-fructose <=> ADP + 6-Deoxy-6-sulfo-D-fructose 1-phosphate (R10970, EC 2.7.1.184). Catalysed by sulfofructose kinase: LI62_24590.
3) 6-Deoxy-6-sulfo-D-fructose 1-phosphate <=> (2S)-3-Sulfolactaldehyde. 6-Deoxy-6-sulfo-D-fructose 1-phosphate <=> Glycerone phosphate + (2S)-3-Sulfolactaldehyde (R10760, EC 4.1.2.57). Catalysed by sulfofructosephosphate aldolase: LI62_24600.
4) (2S)-3-Sulfolactaldehyde <=> (2S)-2,3-Dihydroxypropane-1-sulfonate. (2S)-2,3-Dihydroxypropane-1-sulfonate + NAD+ <=> (2S)-3-Sulfolactaldehyde + NADH + H+ (R10719, EC 1.1.1.373). Catalysed by 4-hydroxybutyrate dehydrogenase / sulfolactaldehyde 3-reductase: LI62_24595.

Reaction sequence 76
1) D-Fructose 6-phosphate <=> D-Mannose 6-phosphate. D-Mannose 6-phosphate <=> D-Fructose 6-phosphate (R00772, EC 5.3.1.8). Catalysed by mannose-6-phosphate isomerase: LI62_10510.
2) D-Mannose 6-phosphate <=> D-Mannose 1-phosphate (R01818, EC 5.4.2.8). Catalysed by phosphomannomutase: LI62_15915.
3) D-Mannose 1-phosphate <=> GDP-mannose. GTP + D-Mannose 1-phosphate <=> Diphosphate + GDP-mannose (R00885, EC 2.7.7.13). Catalysed by mannose-1-phosphate guanylyltransferase: cpsB (LI62_15920).

Reaction sequence 77
1) L-Serine <=> O-Acetyl-L-serine. L-Serine + Acetyl-CoA <=> O-Acetyl-L-serine + CoA (R00586, EC 2.3.1.30). Catalysed by serine O-acetyltransferase: cysE (LI62_01205).
2) O-Acetyl-L-serine + Hydrogen sulfide <=> L-Cysteine. O-Acetyl-L-serine + Hydrogen sulfide <=> L-Cysteine + Acetate (R00897, EC 2.5.1.47). Catalysed by cysteine synthase: LI62_17295.

Reaction sequence 78 (genes listed for only part of it)
1) Dimethylallyl diphosphate + Isopentenyl diphosphate <=> Geranyl diphosphate. Dimethylallyl diphosphate + Isopentenyl diphosphate <=> Diphosphate + Geranyl diphosphate (R01658, EC 2.5.1.1). Catalysed by farnesyl diphosphate synthase: LI62_05285.
2) Geranyl diphosphate + Isopentenyl diphosphate <=> trans,trans-Farnesyl diphosphate. Geranyl diphosphate + Isopentenyl diphosphate <=> Diphosphate + trans,trans-Farnesyl diphosphate (R02003, EC 2.5.1.10). Catalysed by farnesyl diphosphate synthase: LI62_05285.
3) trans,trans-Farnesyl diphosphate + Isopentenyl diphosphate <=> Geranylgeranyl diphosphate. Reaction R02061. No gene is listed for this step.

Reaction sequence 79
1) L-Serine + L-Homocysteine <=> L-Cystathionine. L-Serine + L-Homocysteine <=> L-Cystathionine + H2O (R01290, EC 4.2.1.22). Catalysed by cystathionine beta-synthase: LI62_10175.
2) L-Cystathionine <=> L-Cysteine. L-Cystathionine + H2O <=> L-Cysteine + Ammonia + 2-Oxobutanoate (R01001, EC 4.4.1.1). Catalysed by cystathionine gamma-lyase: LI62_10170.

Reaction sequence 80
1) L-Glutamate <=> gamma-L-Glutamyl-L-cysteine. ATP + L-Glutamate + L-Cysteine <=> ADP + Orthophosphate + gamma-L-Glutamyl-L-cysteine (R00894, EC 6.3.2.2). Catalysed by glutamate---cysteine ligase: LI62_18980; glutamate---cysteine ligase / carboxylate-amine ligase: LI62_06385.
2) gamma-L-Glutamyl-L-cysteine <=> Glutathione. ATP + gamma-L-Glutamyl-L-cysteine + Glycine <=> ADP + Orthophosphate + Glutathione (R00497, EC 6.3.2.3). Catalysed by glutathione synthase: LI62_20205.

Reaction sequence 81
1) Acetyl-CoA <=> Acetyl phosphate. Acetyl-CoA + Orthophosphate <=> CoA + Acetyl phosphate (R00230, EC 2.3.1.8). Catalysed by phosphate acetyltransferase: LI62_16900.
2) Acetyl phosphate <=> Acetate. ATP + Acetate <=> ADP + Acetyl phosphate (R00315, EC 2.7.2.1). Catalysed by acetate kinase: LI62_16895.

Reaction sequence 82
1) Starch <=> D-Glucose 1-phosphate. Starch + Orthophosphate <=> Amylose + D-Glucose 1-phosphate (R02111, EC 2.4.1.1). Catalysed by glycogen phosphorylase: LI62_23035, LI62_23070; 4-alpha-glucanotransferase: malQ (LI62_23030); glycogen debranching enzyme: LI62_23085.
2) D-Glucose 1-phosphate <=> D-Glucose 6-phosphate (R08639, EC 5.4.2.2). Catalysed by phosphoglucomutase: LI62_07050.

Reaction sequence 83
1) L-Proline <=> (S)-1-Pyrroline-5-carboxylate. L-Proline + Quinone <=> (S)-1-Pyrroline-5-carboxylate + Hydroquinone (R01253, EC 1.5.5.2). Catalysed by RHH-type transcriptional regulator, proline utilization regulon repressor / proline dehydrogenase / delta 1-pyrroline-5-carboxylate dehydrogenase: putA (LI62_08695).
2) (S)-1-Pyrroline-5-carboxylate <=> L-Glutamate 5-semialdehyde. L-Glutamate 5-semialdehyde <=> (S)-1-Pyrroline-5-carboxylate + H2O (R03314). Non-enzymatic.
3) L-Glutamate 5-semialdehyde <=> L-Glutamate. L-Glutamate 5-semialdehyde + NADP+ + H2O <=> L-Glutamate + NADPH + H+ (R13148, EC 1.2.1.88). Catalysed by RHH-type transcriptional regulator, proline utilization regulon repressor / proline dehydrogenase / delta 1-pyrroline-5-carboxylate dehydrogenase: putA.

Reaction sequence 84
1) GDP-mannose <=> GDP-4-dehydro-6-deoxy-D-mannose. GDP-mannose <=> GDP-4-dehydro-6-deoxy-D-mannose + H2O (R00888, EC 4.2.1.47). Catalysed by GDPmannose 4,6-dehydratase: LI62_15940.
2) GDP-4-dehydro-6-deoxy-D-mannose <=> GDP-L-fucose. GDP-L-fucose + NADP+ <=> GDP-4-dehydro-6-deoxy-D-mannose + NADPH + H+ (R05692, EC 1.1.1.271). Catalysed by GDP-L-fucose synthase: LI62_15935.

Reaction sequence 85
1) UDP-N-acetyl-alpha-D-glucosamine <=> UDP-N-acetyl-D-mannosamine (R00420, EC 5.1.3.14). Catalysed by UDP-N-acetylglucosamine 2-epimerase (non-hydrolysing): LI62_01250.
2) UDP-N-acetyl-D-mannosamine <=> UDP-N-acetyl-D-mannosaminouronate. UDP-N-acetyl-D-mannosamine + 2 NAD+ + H2O <=> UDP-N-acetyl-D-mannosaminouronate + 2 NADH + 2 H+ (R03317, EC 1.1.1.336). Catalysed by UDP-N-acetyl-D-mannosaminuronic acid dehydrogenase: wecC (LI62_01255).

Reaction sequence 86 (genes listed for only part of it)
1) Acetyl-CoA <=> Pyruvate. Reaction R01196 (LI62_13605), as in the alternative to steps 1-3 of reaction sequence 61. Alternatively: Reaction R10866 (LI62_13605), as in the alternative to steps 1-3 of reaction sequence 61.
2) Pyruvate <=> Phosphoenolpyruvate. ATP + Pyruvate + H2O <=> AMP + Phosphoenolpyruvate + Orthophosphate (R00199, EC 2.7.9.2). Catalysed by pyruvate, water dikinase: LI62_10020.
3) Phosphoenolpyruvate <=> Oxaloacetate. Orthophosphate + Oxaloacetate <=> H2O + Phosphoenolpyruvate + CO2 (R00345, EC 4.1.1.31). Catalysed by phosphoenolpyruvate carboxylase: LI62_24195.
4) Oxaloacetate <=> (S)-Malate. Reaction R00342 (LI62_22230), as in step 10 of reaction sequence 3.
5) (S)-Malate <=> Fumarate. Reaction R01082 (LI62_10195, LI62_10515, LI62_15565, fumC), as in step 9 of reaction sequence 3.
6) Fumarate <=> Succinate. Reaction R02164 (sdhA, sdhB, sdhC, sdhD, LI62_02480, LI62_02475, LI62_02470, LI62_02465), as in step 8 of reaction sequence 3. Alternatively: Succinate + NAD+ <=> Fumarate + NADH + H+ (R00402, EC 1.3.1.6). Catalysed by fumarate reductase (NADH): LI62_15555.
7) Succinate <=> Succinyl-CoA. Reaction R00405 (LI62_07170, sucC), as in step 7 of reaction sequence 3.
8) Succinyl-CoA <=> 2-Oxoglutarate. Reaction R01197. No gene is listed for this step.
9) 2-Oxoglutarate <=> Isocitrate. Reaction R00267 (LI62_09275), as in step 3 of reaction sequence 3.
10) Isocitrate <=> cis-Aconitate. Reaction R01900 (LI62_04325, LI62_14015), as in step 2 of reaction sequence 3.
11) cis-Aconitate <=> Citrate. Reaction R01325 (LI62_04325, LI62_14015), as in step 2 of reaction sequence 3.
12) Citrate <=> (3S)-Citryl-CoA. Reaction R01322. No gene is listed for this step.
13) (3S)-Citryl-CoA <=> Oxaloacetate + Acetyl-CoA. Reaction R00354. No gene is listed for this step.

Reaction sequence 87 (genes listed for only part of it)
1) CO2 + D-Ribulose 1,5-bisphosphate <=> 3-Phospho-D-glycerate. Reaction R00024. No gene is listed for this step.
2) 3-Phospho-D-glycerate <=> 3-Phospho-D-glyceroyl phosphate. Reaction R01512 (LI62_20070), as in step 7 of reaction sequence 12.
3) 3-Phospho-D-glyceroyl phosphate <=> D-Glyceraldehyde 3-phosphate. Reaction R01061 (LI62_09670, LI62_14605), as in step 6 of reaction sequence 12.
4) D-Glyceraldehyde 3-phosphate <=> Glycerone phosphate. Reaction R01015 (LI62_24315), as in step 5 of reaction sequence 12.
5) D-Glyceraldehyde 3-phosphate + Glycerone phosphate <=> D-Fructose 1,6-bisphosphate. Reaction R01068 (LI62_02140, LI62_20065, LI62_16140), as in step 4 of reaction sequence 12.
6) D-Fructose 1,6-bisphosphate <=> D-Fructose 6-phosphate. Reaction R00762 (LI62_24295, LI62_02835), as in step 8 of reaction sequence 23.
7) D-Fructose 6-phosphate + D-Glyceraldehyde 3-phosphate <=> D-Erythrose 4-phosphate + D-Xylulose 5-phosphate. Reaction R01067 (LI62_16905, LI62_16910, LI62_17385, LI62_20080), as in step 8 of reaction sequence 6.
8) D-Erythrose 4-phosphate + Glycerone phosphate <=> Sedoheptulose 1,7-bisphosphate. Sedoheptulose 1,7-bisphosphate <=> Glycerone phosphate + D-Erythrose 4-phosphate (R01829, EC 4.1.2.13). Catalysed by fructose-bisphosphate aldolase, class II: LI62_02140, LI62_20065; fructose-bisphosphate aldolase, class I: LI62_16140.
9) From the product of step 7: D-Erythrose 4-phosphate + D-Fructose 6-phosphate <=> Sedoheptulose 7-phosphate + D-Glyceraldehyde 3-phosphate. Reaction R08575 (LI62_03825, LI62_17380), as in step 7 of reaction sequence 6.
10) From the product of step 8: Sedoheptulose 1,7-bisphosphate <=> Sedoheptulose 7-phosphate. Reaction R01845. No gene is listed for this step.

This pathway is Metabolic pathways - Enterobacter hormaechei subsp. steigerwaltii.
KEGG pathway ecly01100
